EMBL GEMs Clostridium sulfidigenes 113A: Lipids
Organism: Clostridium sulfidigenes 113A
4 reactions and 2 genes.
The model file names no subsystems; reactions are grouped by the subsystem or pathway that their identifiers have in BiGG, VMH, KEGG or MetaCyc, so a group may be only a fragment of its pathway.

1. Acetyl CoA C acyltransferase  decanoyl CoA, EC 2.3.1.16
   Acetyl-CoA + Decanoyl CoA <=> 3-Oxododecanoyl-CoA + CoA  (cytosol)

2. Acetyl CoA C acyltransferase  dodecanoyl CoA
   Acetyl-CoA + Dodecanoyl CoA n C120CoA <=> 3-Oxotetradecanoyl-CoA + CoA  (cytosol)

3. Acyl CoA dehydrogenase  decanoyl CoA, EC 1.1.1, 1.3.99.3
   NAD+ + Decanoyl CoA <=> Trans-Dec-2-enoyl-CoA + H+ + NADH  (cytosol)
   Genes: WP_035130496.1 or WP_084178123.1

4. Acyl CoA dehydrogenase  dodecanoyl CoA
   NAD+ + Dodecanoyl CoA n C120CoA <=> H+ + NADH + Trans Dodec 2 enoyl CoA  (cytosol)
   Genes: WP_035130496.1 or WP_084178123.1

Genes: WP_035130496.1, WP_084178123.1